One subsystem of Lactobacillus rhamnosus strain Lrh44 (Tjmoutinho/Lactobacillus), a genome-scale metabolic model of Lacticaseibacillus rhamnosus: 11 reactions and 11 genes.
The model file names no subsystems; reactions are grouped by the subsystem or pathway that their identifiers have in BiGG, VMH, KEGG or MetaCyc, so a group may be only a fragment of its pathway.

1. sn-Glycero-3-phosphocholine glycerophosphohydrolase, EC 3.1.4.2, 3.1.4.46
   H2O + Glycerophosphocholine => H+ + Glycerol-3-phosphate + Choline  (cytosol)
   Genes: 47715_._173_._peg_._1118 or 47715_._173_._peg_._1119 or 47715_._173_._peg_._2977 or 47715_._173_._peg_._482

2. sn-Glycerol-3-phosphate:oxygen 2-oxidoreductase, EC 1.1.3.21
   O2 + Glycerol-3-phosphate => H2O2 + Glycerone-phosphate  (cytosol)
   Genes: 47715_._173_._peg_._2043

3. sn-Glycerol-3-phosphate:NADP+ 2-oxidoreductase, EC 1.1.1.94
   NADP + Glycerol-3-phosphate <=> NADPH + H+ + Glycerone-phosphate  (cytosol)
   Genes: 47715_._173_._peg_._2387 or 47715_._173_._peg_._2387

4. sn-Glycerol-3-phosphate:NAD+ 2-oxidoreductase, EC 1.1.1.8, 1.1.1.94
   NAD + Glycerol-3-phosphate <=> NADH + H+ + Glycerone-phosphate  (cytosol)
   Genes: 47715_._173_._peg_._2387 or 47715_._173_._peg_._2387

5. Acyl-CoA:glycerone-phosphate O-acyltransferase, EC 2.3.1.42
   Glycerone-phosphate + Acyl-CoA <=> CoA + Acylglycerone phosphate  (cytosol)
   Genes: 47715_._173_._peg_._505

6. sn-Glycerol-3-phosphate:(acceptor) 2-oxidoreductase, EC 1.1.5.3, 1.1.99.5
   FAD + H+ + Glycerol-3-phosphate <=> Glycerone-phosphate + FADH2  (cytosol)
   Genes: 47715_._173_._peg_._789

7. sn-Glycero-3-phosphoethanolamine glycerophosphohydrolase, EC 3.1.4.2, 3.1.4.46
   H2O + Glycerophosphoethanolamine <=> H+ + Glycerol-3-phosphate + Aminoethanol  (cytosol)
   Genes: 47715_._173_._peg_._1118 or 47715_._173_._peg_._1119 or 47715_._173_._peg_._2977 or 47715_._173_._peg_._482

8. CTP:sn-glycerol-3-phosphate cytidylyltransferase, EC 2.7.7.39
   CTP + Glycerol-3-phosphate => PPi + CDPglycerol  (cytosol)

9. ethanolamine ammonia-lyase (acetaldehyde-forming), EC 4.3.1.7
   Aminoethanol <=> NH3 + Acetaldehyde  (cytosol)
   Genes: 47715_._173_._peg_._674

10. ATP:choline phosphotransferase, EC 2.7.1.32
   ATP + Choline <=> ADP + H+ + Phosphocholine  (cytosol)
   Genes: 47715_._173_._peg_._326

11. CTP:ethanolamine-phosphate cytidylyltransferase, EC 2.7.7.14
   CTP + Phosphoethanolamine <=> PPi + CDPethanolamine  (cytosol)
   Genes: 47715_._173_._peg_._1865

Genes: 47715_._173_._peg_._674, 47715_._173_._peg_._2043, 47715_._173_._peg_._2387, 47715_._173_._peg_._1118, 47715_._173_._peg_._1119, 47715_._173_._peg_._2977, 47715_._173_._peg_._482, 47715_._173_._peg_._1865, 47715_._173_._peg_._326, 47715_._173_._peg_._505, 47715_._173_._peg_._789

Subsystem: Glycerophospholipid metabolism